Organism: Mus musculus
Category: Metabolic
Propagated by homology from PW024591

Description
A triglyceride (TG, triacylglycerol, TAG, or triacylglyceride) is an ester derived from glycerol and three fatty acids. Triglycerides are the main constituents of body fat in humans and other animals, as well as vegetable fat. They are also present in the blood to enable the bidirectional transference of adipose fat and blood glucose from the liver, and are a major component of human skin oils. (Wikipedia) De novo biosynthesis of triglycerides is also known as the phosphatidic acid pathway, and it is mainly associated with the liver and adipose tissue. All membrane-localized enzymes are coloured dark green in the image. First, dihydroxyacetone phosphate (or glycerone phosphate) from glycolysis is used by the cytosolic enzyme glycerol-3-phosphate dehydrogenase [NAD(+)] to synthesize sn-glycerol 3-phosphate. Second, the mitochondrial outer membrane enzyme glycerol-3-phosphate acyltransferase esterifies an acyl-group to the sn-1 position of sn-glycerol 3-phosphate to form 1-acyl-sn-glycerol 3-phosphate (lysophosphatidic acid or LPA). The next three steps are localized to the endoplasmic reticulum membrane. The enzyme 1-acyl-sn-glycerol-3-phosphate acyltransferase converts LPA into phosphatidic acid (1,2-diacyl-sn-glycerol 3-phosphate) by esterifying an acyl-group to the sn-2 position of the glycerol backbone. Next, magnesium-dependent phosphatidate phosphatase catalyzes the conversion of phosphatidic acid into diacylglycerol. Last, the enzyme diacylglycerol O-acyltransferase synthesizes triacylglycerol from diacylglycerol and a fatty acyl-CoA.

Proteins
Glycerol-3-phosphate dehydrogenase [NAD(+)], cytoplasmic (Gpd1, P13707); Glycerol-3-phosphate dehydrogenase [NAD(+)], cytoplasmic (Gpd1, Q5DTS5); Glycerol-3-phosphate acyltransferase; 1-acyl-sn-glycerol-3-phosphate acyltransferase

Genes in the diagram
Gpam, Agpat1, Lpin1, Dgat1

Metabolites
Coenzyme A; DG(22:1(13Z)/18:4(6Z,9Z,12Z,15Z)/0:0); Dihydroxyacetone phosphate; Erucoyl-CoA; Glycerol 3-phosphate; Hydrogen Ion; LysoPA(22:1(13Z)/0:0); NAD; NADH; PA(22:1(13Z)/18:4(6Z,9Z,12Z,15Z)); Phosphate; Stearidonoyl-CoA; TG(22:1(13Z)/18:4(6Z,9Z,12Z,15Z)/18:4(6Z,9Z,12Z,15Z)); Water

Reactions among these elements
1. Dihydroxyacetone phosphate + NADH => Glycerol 3-phosphate + NAD; catalyst: Glycerol-3-phosphate dehydrogenase [NAD(+)], cytoplasmic (Gpd1)
2. Erucoyl-CoA + Glycerol 3-phosphate => Coenzyme A + LysoPA(22:1(13Z)/0:0); catalyst: Glycerol-3-phosphate acyltransferase (Gpam)
3. LysoPA(22:1(13Z)/0:0) + Stearidonoyl-CoA => Coenzyme A + PA(22:1(13Z)/18:4(6Z,9Z,12Z,15Z)); catalyst: 1-Acyl-sn-glycerol-3-phosphate acyltransferase
4. PA(22:1(13Z)/18:4(6Z,9Z,12Z,15Z)) + Water => DG(22:1(13Z)/18:4(6Z,9Z,12Z,15Z)/0:0) + Phosphate; catalyst: Phosphatidate phosphatase
5. DG(22:1(13Z)/18:4(6Z,9Z,12Z,15Z)/0:0) + Stearidonoyl-CoA => TG(22:1(13Z)/18:4(6Z,9Z,12Z,15Z)/18:4(6Z,9Z,12Z,15Z)) + Coenzyme A; catalyst: Diacylglycerol O-acyltransferase

Pathway: De Novo Triacylglycerol Biosynthesis TG(22:1(13Z)/18:4(6Z,9Z,12Z,15Z)/18:4(6Z,9Z,12Z,15Z)) (PW138723)